E. coli iJR904 (bioasp/meneco-pp): Methionine Metabolism
Organism: an organism or community that the file does not name
10 reactions.
The model file names no subsystems; reactions are grouped by the subsystem or pathway that their identifiers have in BiGG, VMH, KEGG or MetaCyc, so a group may be only a fragment of its pathway.

1. S-adenosylhomocysteine nucleosidase (AHCYSNS), EC 3.2.2.9
   S-Adenosyl-L-homocysteine + H2O → S-Ribosyl-L-homocysteine + Adenine  (cytosol)

2. S-ribosylhomocysteine cleavage enzyme (RHCCE), EC 4.4.1.21
   S-Ribosyl-L-homocysteine → 4,5-dihydroxy-2,3-pentanedione + hcys-L  (cytosol)

3. 4,5-dihydroxy-2,3-pentanedione cyclization (spontaneous) (DHPTDCs)
   4,5-dihydroxy-2,3-pentanedione → H2O + 4-hydroxy-5-methyl-3(2H)-furanone  (cytosol)

4. Homocysteine Methyltransferase (HCYSMT2), EC 2.1.1.10
   hcys-L + S-Methyl-L-methionine → H+ + 2 met-L  (cytosol)

5. Methionine adenosyltransferase (METAT), EC 2.5.1.6
   ATP C10H12N5O13P3 + H2O + met-L → Diphosphate + Phosphate + S-Adenosyl-L-methionine  (cytosol)

6. Homoserine O-succinyltransferase (HSST), EC 2.3.1.46
   hom-L + Succinyl-CoA → O-Succinyl-L-homoserine + CoA  (cytosol)

7. O-succinylhomoserine lyase (L-cysteine) (SHSL1), EC 2.5.1.48
   cys-L + O-Succinyl-L-homoserine → Succinate + H+ + cyst-L  (cytosol)

8. Cystathionine b-lyase (CYSTL), EC 4.4.1.8
   cyst-L + H2O → Pyruvate + hcys-L + Ammonium  (cytosol)

9. L-methionine-S-oxide reductase (METSOXR1), EC 1.8.4.13, 1.8.4.14
   metsox-S-L + Reduced thioredoxin → H2O + Oxidized thioredoxin + met-L  (cytosol)

10. L-methionine-R-sulfoxide reductase (METSOXR2), EC 1.8.4.14
   metsox-R-L + Reduced thioredoxin → H2O + Oxidized thioredoxin + met-L  (cytosol)